Cardiolipin Biosynthesis CL(a-13:0/i-15:0/i-17:0/i-17:0)[rac] (SMP0396616)

Organism: Homo sapiens
Category: Metabolite Pathway / Metabolic

Description:
Cardiolipin (CL) is an important component of the inner mitochondrial membrane where it constitutes about 20% of the total lipid composition. It is essential for the optimal function of numerous enzymes that are involved in mitochondrial energy metabolism (Wikipedia). Cardiolipin biosynthesis occurs mainly in the mitochondria, but there also exists an alternative synthesis route for CDP-diacylglycerol that takes place in the endoplasmic reticulum. This second route may supplement this pathway. All membrane-localized enzymes are coloured dark green in the image. First, dihydroxyacetone phosphate (or glycerone phosphate) from glycolysis is used by the cytosolic enzyme glycerol-3-phosphate dehydrogenase [NAD(+)] to synthesize sn-glycerol 3-phosphate. Second, the mitochondrial outer membrane enzyme glycerol-3-phosphate acyltransferase esterifies an acyl-group to the sn-1 position of sn-glycerol 3-phosphate to form 1-acyl-sn-glycerol 3-phosphate (lysophosphatidic acid or LPA). Third, the enzyme 1-acyl-sn-glycerol-3-phosphate acyltransferase converts LPA into phosphatidic acid (PA or 1,2-diacyl-sn-glycerol 3-phosphate) by esterifying an acyl-group to the sn-2 position of the glycerol backbone. PA is then transferred to the inner mitochondrial membrane to continue cardiolipin synthesis. Fourth, magnesium-dependent phosphatidate cytidylyltransferase catalyzes the conversion of PA into CDP-diacylglycerol. Fifth, CDP-diacylglycerol--glycerol-3-phosphate 3-phosphatidyltransferase synthesizes phosphatidylglycerophosphate (PGP). Sixth, phosphatidylglycerophosphatase and protein-tyrosine phosphatase dephosphorylates PGP to form phosphatidylglycerol (PG). Last, cardiolipin synthase catalyzes the synthesis of cardiolipin by transferring a phosphatidyl group from a second CDP-diacylglycerol to PG. It requires a divalent metal cation cofactor.

Proteins:
Glycerol-3-phosphate dehydrogenase [NAD(+)], cytoplasmic (GPD1, P21695); 1-Acyl-sn-glycerol-3-phosphate acyltransferase epsilon (AGPAT5, Q9NUQ2); Phosphatidate cytidylyltransferase 2 (CDS2, O95674); CDP-diacylglycerol--glycerol-3-phosphate 3-phosphatidyltransferase, mitochondrial (PGS1, Q32NB8); Phosphatidylglycerophosphatase and protein-tyrosine phosphatase 1 (PTPMT1, Q8WUK0); Cardiolipin synthase (CRLS1, Q9UJA2); Glycerol-3-phosphate acyltransferase

Genes in the diagram:
GPAM

Metabolites:
Anteisotridecanoyl-CoA; CDP-DG(a-13:0/i-15:0); CDP-DG(i-17:0/i-17:0); Coenzyme A; Cytidine monophosphate; Cytidine triphosphate; Dihydroxyacetone phosphate; Glycerol 3-phosphate; Hydrogen Ion; Isopentadecanoyl-CoA; LysoPA(a-13:0/0:0); NAD; NADH; PA(a-13:0/i-15:0); PG(16:0/16:0); PGP(a-13:0/i-15:0); Phosphate; Pyrophosphate; Water

Reactions among these elements:
1. Dihydroxyacetone phosphate + NADH => Glycerol 3-phosphate + NAD; enzyme: Glycerol-3-phosphate dehydrogenase [NAD(+)], cytoplasmic (GPD1)
2. Anteisotridecanoyl-CoA + Glycerol 3-phosphate => Coenzyme A + LysoPA(a-13:0/0:0); enzyme: Glycerol-3-phosphate acyltransferase (GPAM)
3. LysoPA(a-13:0/0:0) + Isopentadecanoyl-CoA => PA(a-13:0/i-15:0) + Coenzyme A; enzyme: 1-Acyl-sn-glycerol-3-phosphate acyltransferase epsilon (AGPAT5)
4. Cytidine triphosphate + PA(a-13:0/i-15:0) => Pyrophosphate + CDP-DG(a-13:0/i-15:0); enzyme: Phosphatidate cytidylyltransferase 2 (CDS2)
5. CDP-DG(a-13:0/i-15:0) + Glycerol 3-phosphate => PGP(a-13:0/i-15:0) + Cytidine monophosphate; enzyme: CDP-diacylglycerol--glycerol-3-phosphate 3-phosphatidyltransferase, mitochondrial (PGS1)

References:
PMID 16678169, PMID 21173190, PMID 22409430, PMID 16460752, PMID 24549054, PMID 7772607, PMID 14702039, PMID 17974005